Alternate Carbon Metabolism in an organism or community that the file does not name
Subsystem of pathway_annotated_M_model (cdalldorf/coralme), a genome-scale metabolic model of an organism or community that the file does not name. It holds 60 reactions and 64 genes.
The model file names no subsystems; reactions are grouped by the subsystem or pathway that their identifiers have in BiGG, VMH, KEGG or MetaCyc, so a group may be only a fragment of its pathway.

- 2-Hydroxyhepta-2-4-dienedioate + H2O -> 2,4-Dihydroxyhept-2-enedioate in the cytosol. 2hh24dd hydratase (EC 4.2.1.-), encoded by G_PA14_10590.
- 2,4-Dihydroxyhept-2-enedioate -> Pyruvate + Succinic semialdehyde in the cytosol. 2,4-dihydroxyhept-2-ene-1,7-dioic acid aldolase (EC 4.1.2.-, 4.1.2.52), encoded by G_PA14_10570.
- Methylisocitrate <-> Pyruvate + Succinate in the cytosol. Methylisocitrate lyase (EC 4.1.3.30), encoded by G_PA14_53940.
- D-Ribulose 5-phosphate <-> D-Arabinose 5-phosphate in the cytosol. Arabinose-5-phosphate isomerase (EC 5.3.1.13), encoded by G_PA14_57890.
- ATP + CoA + Propionate (n-C3:0) -> ADP + Phosphate + Propanoyl-CoA in the cytosol. Acetate-CoA ligase (ADP-forming) (EC 6.2.1.13, 6.2.1.1, 6.2.1.17), encoded by G_PA14_52800 or G_PA14_18150.
- H2O + Oxaloacetate + Propanoyl-CoA -> 2-Methylcitrate + CoA + H+ in the cytosol. 2-methylcitrate synthase (EC 2.3.3.5), encoded by G_PA14_53950.
- 2-Methylcitrate -> Cis-2-Methylaconitate + H2O in the cytosol. 2-methylcitrate dehydratase (EC 4.2.1.79), encoded by G_PA14_54000.
- Cis-2-Methylaconitate + H2O <-> Methylisocitrate in the cytosol. 2-methylisocitrate dehydratase (EC 4.2.1.99, 4.2.1.3), encoded by G_PA14_53970.
- Phosphate + Propanoyl-CoA -> CoA + Propanoyl phosphate in the cytosol. Phosphate acetyltransferase (EC 2.3.1.222, 2.3.1.8), encoded by G_PA14_53480.
- N-Acetyl-D-glucosamine 6-phosphate + H2O -> Acetate + D-Glucosamine 6-phosphate in the cytosol. N-acetylglucosamine-6-phosphate deacetylase (EC 3.5.1.25), encoded by G_PA14_15820.
- D-Glyceraldehyde + H+ + NADH <-> Glycerol + NAD+ in the cytosol. Alcohol dehydrogenase (glycerol) (EC 1.1.1.21, 1.1.1.72, 1.1.1.1, 1.1.1.284, 1.2.1.-), encoded by G_PA14_11810 or G_PA14_17400.
- ATP + Glycerol -> ADP + Glycerol 3-phosphate + H+ in the cytosol. Glycerol kinase (EC 2.7.1.30), encoded by G_PA14_17960 or G_PA14_18010 or G_PA14_45190.
- H2O + NAD+ + Phenylacetaldehyde <-> 2 H+ + NADH + Phenylacetic acid in the cytosol. Aldehyde dehydrogenase (phenylacetaldehyde, NAD) (EC 1.2.1.39, 1.2.1.5), encoded by G_PA14_11190.
- Acetaldehyde + H2O + NAD+ -> Acetate + 2 H+ + NADH in the cytosol. Aldehyde dehydrogenase (acetaldehyde, NAD) (EC 1.2.1.3, 1.2.1.5, 1.2.1.-), encoded by G_PA14_11810 or G_PA14_38840.
- L-Arginine + H2O -> L-Citrulline + Ammonium in the cytosol. Arginine deiminase (EC 3.5.3.6), encoded by G_PA14_68330.
- Acetyl-CoA + Butyrate (n-C4:0) -> Acetate + Butanoyl-CoA in the cytosol. Acetyl-CoA:butyrate-CoA transferase (EC 2.8.3.8, 2.8.3.5), encoded by G_PA14_38640 and G_PA14_38660.
- Cyclic diguanosine monophosphate + H2O -> 5-Phosphoguanylyl(3->5)guanosine + H+ in the cytosol. 3,5-cyclic-nucleotide phosphodiesterase, encoded by G_PA14_56790.
- 2,3-dehydroadipyl-CoA + H2O <-> (3S)-3-Hydroxyadipyl-CoA in the cytosol. 2,3-dehydroadipyl-CoA hydratase (EC 4.2.1.17), encoded by G_PA14_43440.
- (3S)-3-Hydroxyadipyl-CoA + NAD+ <-> H+ + NADH + 3-Oxoadipyl-CoA in the cytosol. 3-hydroxyadipyl-CoA dehydrogenase (NAD+) (EC 1.1.1.157, 1.1.1.35), encoded by G_PA14_43460 or G_PA14_17860.
- Formyl-CoA + Oxalate <-> Formate + Oxalyl-CoA in the cytosol. Formyl-CoA Transferase (EC 2.8.3.16), encoded by G_PA14_16130.
- ATP + D-Fructose 1-phosphate -> ADP + D-Fructose 1,6-bisphosphate + H+ in the cytosol. Fructose-1-phosphate kinase (EC 2.7.1.56), encoded by G_PA14_18260.
- Glycerol 2-phosphate + H2O -> Glycerol + Phosphate in the cytosol. Glycerol-2-phosphate phosphatase (EC 3.1.3.19, 3.1.3.25), encoded by G_PA14_14680.
- ATP + D-Gluconate -> 6-Phospho-D-gluconate + ADP + H+ in the cytosol. Gluconokinase (EC 2.7.1.12), encoded by G_PA14_34640.
- H2O + L-Lactaldehyde + NAD+ -> 2 H+ + L-Lactate + NADH in the cytosol. Lactaldehyde dehydrogenase (EC 1.2.1.22, 1.1.1.1, 1.1.1.284, 1.2.1.-, 1.2.1.3), encoded by G_PA14_11810 or G_PA14_09710 or G_PA14_17400 or G_PA14_64740.
- D-Glucose 1-phosphate <-> D-Glucose 6-phosphate in the cytosol. Phosphoglucomutase (EC 5.4.2.2, 5.4.2.5, 5.4.2.8), encoded by G_PA14_70270.
- D-Mannose 1-phosphate <-> D-Mannose 6-phosphate in the cytosol. Phosphomannomutase (EC 5.4.2.8, 5.4.2.2), encoded by G_PA14_70270.
- Ring 1,2-epoxyphenylacetyl-CoA <-> 2-oxepin-2(3H)-ylideneacetyl-CoA in the cytosol. Ring 1,2-epoxyphenylacetyl-CoA isomerase (oxepin-CoA forming) (EC 5.3.3.18), encoded by G_PA14_65840.
- 2-Oxoglutarate + O2 + Taurine -> Aminoacetaldehyde + CO2 + H+ + Sulfite + Succinate in the cytosol. Taurine dioxygenase (EC 1.14.11.17), encoded by G_PA14_12970 or G_PA14_34750.
- UDPglucose <-> UDPgalactose in the cytosol. UDPglucose 4-epimerase (EC 5.1.3.2), encoded by G_PA14_11260.
- ATP + D-Xylulose -> ADP + H+ + D-Xylulose 5-phosphate in the cytosol. Xylulokinase (EC 2.7.1.17), encoded by G_PA14_24960 or G_PA14_34350.
- Alpha-D-Ribose 1-phosphate <-> Alpha-D-Ribose 5-phosphate in the cytosol. Phosphopentomutase (EC 5.4.2.-, 5.4.2.2, 5.4.2.7, 5.4.2.8), encoded by G_PA14_70270.
- ATP + Alpha-D-Ribose 1-phosphate -> ADP + H+ + D-Ribose 1,5-bisphosphate in the cytosol. Ribose 1-phosphokinase, no gene assigned.
- ATP + D-Ribose 1,5-bisphosphate -> ADP + 5-Phospho-alpha-D-ribose 1-diphosphate in the cytosol. Ribose-1,5-bisphosphokinase (EC 2.7.4.23), encoded by G_PA14_20440.
- FAD + Isovaleryl-CoA -> 3-Methylbut-2-enoyl-CoA + FADH2 in the cytosol. 3-Methylbutanoyl-CoA:(acceptor) 2,3-oxidoreductase (EC 1.3.8.4, 1.3.8.7, 1.3.99.10), encoded by G_PA14_38440.
- H2O + Trehalose -> 2 D-Glucose in the periplasm. Alpha,alpha-trehalase (periplasm) (EC 3.2.1.28), encoded by G_PA14_33450.
- H+ + Hydroxypyruvate + NADH -> (R)-Glycerate + NAD+ in the cytosol. Hydroxypyruvate reductase (NADH) (EC 1.1.1.26, 1.1.1.29, 1.1.1.81), encoded by G_PA14_61210.
- Hydroxypyruvate <-> 2-Hydroxy-3-oxopropanoate in the cytosol. Hydroxypyruvate isomerase (EC 5.3.1.22), encoded by G_PA14_45010.
- Butanol + NAD+ <-> Butanal + H+ + NADH in the cytosol. Alcohol dehydrogenase (butanol) (EC 1.1.1.-), encoded by G_PA14_38750.
- 2-Phosphoglycolate + H2O -> Glycolate + Phosphate in the cytosol. Phosphoglycolate phosphatase (EC 3.1.3.18), encoded by G_PA14_07930 or G_PA14_23210 or G_PA14_12890.
- Adenosine + H2O -> Adenine + D-Ribose in the cytosol. Adenosine hydrolase (EC 3.2.2.1, 3.2.2.7, 3.2.2.8), encoded by G_PA14_01760.
- ATP + D-Ribose -> ADP + H+ + Alpha-D-Ribose 5-phosphate in the cytosol. Ribokinase (EC 2.7.1.15), encoded by G_PA14_39280.
- H2O + Sucrose 6-phosphate -> D-Fructose + D-Glucose 6-phosphate in the cytosol. Beta-fructofuranosidase (EC 3.2.1.26), no gene assigned.
- ATP + D-Fructose -> ADP + D-Fructose 6-phosphate + H+ in the cytosol. Hexokinase (D-fructose:ATP) (EC 2.7.1.1, 2.7.1.4), encoded by G_PA14_34340.
- Maltose + Maltohexaose -> D-Glucose + Maltoheptaose in the cytosol. Amylomaltase (maltohexaose) (EC 2.4.1.25), encoded by G_PA14_36590.
- Maltoheptaose -> Maltopentaosyltrehalose in the cytosol. Maltooligosyltrehalose synthase (maltoheptaose) (EC 5.4.99.15), encoded by G_PA14_36605.
- H2O + Maltopentaosyltrehalose -> Maltopentaose + Trehalose in the cytosol. Maltooligosyltrehalose trehalohydrolase (maltopentaosyltrehalose) (EC 3.2.1.141), encoded by G_PA14_36580.
- Maltopentaose -> Maltotriosyltrehalose in the cytosol. Maltooligosyltrehalose synthase (maltopentaose) (EC 5.4.99.15), encoded by G_PA14_36605.
- H2O + Maltotriosyltrehalose -> Maltotriose + Trehalose in the cytosol. Maltooligosyltrehalose trehalohydrolase (maltotriosyltrehalose) (EC 3.2.1.141), encoded by G_PA14_36580.
- Maltose + Maltotriose -> D-Glucose + Maltotetraose in the cytosol. Amylomaltase (maltotriose) (EC 2.4.1.25), encoded by G_PA14_36590.
- Maltotetraose -> Maltosyltrehalose in the cytosol. Maltooligosyltrehalose synthase (maltotetraose) (EC 5.4.99.15), encoded by G_PA14_36605.
- H2O + Maltosyltrehalose -> Maltose + Trehalose in the cytosol. Maltooligosyltrehalose trehalohydrolase (maltosyltrehalose) (EC 3.2.1.141), encoded by G_PA14_36580.
- Trehalose <-> Maltose in the cytosol. Maltose trehalose isomerase (EC 5.4.99.16, 3.2.1.1), encoded by G_PA14_36730.
- Maltose + Maltotetraose -> D-Glucose + Maltopentaose in the cytosol. Amylomaltase (maltotetraose) (EC 2.4.1.25), encoded by G_PA14_36590.
- Maltose + Maltopentaose -> D-Glucose + Maltohexaose in the cytosol. Amylomaltase (maltopentaose) (EC 2.4.1.25), encoded by G_PA14_36590.
- Maltohexaose -> Maltotetraosyltrehalose in the cytosol. Maltooligosyltrehalose synthase (maltohexaose) (EC 5.4.99.15), encoded by G_PA14_36605.
- H2O + Maltotetraosyltrehalose -> Maltotetraose + Trehalose in the cytosol. Maltooligosyltrehalose trehalohydrolase (maltotetraosyltrehalose) (EC 3.2.1.141), encoded by G_PA14_36580.
- Gamma-glutamyl-gamma-butyraldehyde + H2O + NADP+ <-> Gamma-glutamyl-gamma aminobutyric acid + 2 H+ + NADPH in the cytosol. Gamma-glutamyl-gamma aminobutyric acid dehydrogenase (EC 1.2.1.-), encoded by G_PA14_09710 or G_PA14_02680.
- Gamma-glutamyl-gamma aminobutyric acid + H2O -> 4-Aminobutanoate + L-Glutamate in the cytosol. Gamma-glutamyl-gamma-aminobutyric acid hydrolase (EC 3.5.1.94), encoded by G_PA14_03870.
- ATP + L-Glutamate + Putrescine -> ADP + Gamma-glutamyl-putrescine + H+ + Phosphate in the cytosol. Gamma glutamyl putrescine synthase (EC 6.3.1.11, 6.3.1.2), encoded by G_PA14_20670 or G_PA14_44240 or G_PA14_03880 or G_PA14_38140.
- Gamma-glutamyl-putrescine + H2O + O2 -> Gamma-glutamyl-gamma-butyraldehyde + Hydrogen peroxide + Ammonium in the cytosol. Gamma glutamyl putrescine oxidase (EC 1.4.3.-), encoded by G_PA14_28180 or G_PA14_44260 or G_PA14_06960 or G_PA14_70100.